Pathway: Metabolic pathways - Trichoderma asperellum (part 5 of 10)
KEGG pathway tasp01100
Organism: Trichoderma asperellum (Eukaryotes > Fungi > Ascomycetes > Sordariomycetes)
Genes are placed on KEGG's reference pathway by orthology. The organism may not use every step.

[Siroheme biosynthesis, glutamyl-tRNA => siroheme (module M00846, partly present)]
3. 5-Aminolevulinate <=> Porphobilinogen. Reaction R00036 (HEM2), as in step 2 of module M00868.
4. Porphobilinogen <=> Hydroxymethylbilane. Reaction R00084 (TrAFT101_006083, TrAFT101_008312), as in step 3 of module M00868.
5. Hydroxymethylbilane <=> Uroporphyrinogen III. Reaction R03165 (TrAFT101_003287), as in step 4 of module M00868.
6. Uroporphyrinogen III <=> Precorrin 2. 2 S-Adenosyl-L-methionine + Uroporphyrinogen III <=> 2 S-Adenosyl-L-homocysteine + Precorrin 2 (R03194, EC 2.1.1.107). Catalysed by uroporphyrin-III C-methyltransferase: TrAFT101_009905 (36608355).
7. Precorrin 2 <=> Sirohydrochlorin. Precorrin 2 + NAD+ <=> Sirohydrochlorin + NADH + H+ (R03947, EC 1.3.1.76). Catalysed by precorrin-2 dehydrogenase / sirohydrochlorin ferrochelatase: TrAFT101_002096 (36616175).
8. Sirohydrochlorin <=> Siroheme. Siroheme + 2 H+ <=> Fe2+ + Sirohydrochlorin (R02864, EC 4.99.1.4). Catalysed by precorrin-2 dehydrogenase / sirohydrochlorin ferrochelatase: TrAFT101_002096.

[Heme biosynthesis, bacteria, glutamyl-tRNA => coproporphyrin III => heme (module M00926, partly present)]
1. L-Glutamyl-tRNA(Glu) <=> (S)-4-Amino-5-oxopentanoate. Reaction R04109. No gene is listed for this step.
2. (S)-4-Amino-5-oxopentanoate <=> 5-Aminolevulinate. Reaction R02272 (TrAFT101_007200), as in step 3 of module M00121.
3. 5-Aminolevulinate <=> Porphobilinogen. Reaction R00036 (HEM2), as in step 2 of module M00868.
4. Porphobilinogen <=> Hydroxymethylbilane. Reaction R00084 (TrAFT101_006083, TrAFT101_008312), as in step 3 of module M00868.
5. Hydroxymethylbilane <=> Uroporphyrinogen III. Reaction R03165 (TrAFT101_003287), as in step 4 of module M00868.
6. Uroporphyrinogen III <=> Coproporphyrinogen III. Reaction R03197 (HEM12), as in step 5 of module M00868.
7. Coproporphyrinogen III <=> Coproporphyrin III. Coproporphyrinogen III + 3 Oxygen <=> Coproporphyrin III + 3 Hydrogen peroxide (R04178, EC 1.3.3.15). Catalysed by protoporphyrinogen/coproporphyrinogen III oxidase: TrAFT101_003455.
8. Coproporphyrin III <=> Fe-coproporphyrin III. Fe-coproporphyrin III + 2 H+ <=> Coproporphyrin III + Fe2+ (R11329, EC 4.99.1.9). Catalysed by protoporphyrin/coproporphyrin ferrochelatase: TrAFT101_001281.
9. Fe-coproporphyrin III <=> Heme. Reaction R11522. No gene is listed for this step.

[Riboflavin biosynthesis, fungi, GTP => riboflavin/FMN/FAD (module M00911, partly present)]
1. GTP <=> 2,5-Diamino-6-(5-phospho-D-ribosylamino)pyrimidin-4(3H)-one. GTP + 4 H2O <=> Formate + 2,5-Diamino-6-(5-phospho-D-ribosylamino)pyrimidin-4(3H)-one + 2 Orthophosphate (R00425, EC 3.5.4.25). Catalysed by GTP cyclohydrolase II: RIB1 (36608607).
2. 2,5-Diamino-6-(5-phospho-D-ribosylamino)pyrimidin-4(3H)-one => 2,5-Diamino-6-(5-phospho-D-ribitylamino)pyrimidin-4(3H)-one. 2,5-Diamino-6-(5-phospho-D-ribosylamino)pyrimidin-4(3H)-one + NADH + H+ <=> 2,5-Diamino-6-(5-phospho-D-ribitylamino)pyrimidin-4(3H)-one + NAD+ (R09375, EC 1.1.1.302). Catalysed by 2,5-diamino-6-(ribosylamino)-4(3H)-pyrimidinone 5'-phosphate reductase: TrAFT101_000863 (36610605). Alternatively: 2,5-Diamino-6-(5-phospho-D-ribosylamino)pyrimidin-4(3H)-one + NADPH + H+ <=> 2,5-Diamino-6-(5-phospho-D-ribitylamino)pyrimidin-4(3H)-one + NADP+ (R09376, EC 1.1.1.302). Catalysed by 2,5-diamino-6-(ribosylamino)-4(3H)-pyrimidinone 5'-phosphate reductase: TrAFT101_000863.
3. 2,5-Diamino-6-(5-phospho-D-ribitylamino)pyrimidin-4(3H)-one <=> 5-Amino-6-(5'-phospho-D-ribitylamino)uracil. Reaction R09377. No gene is listed for this step.
4. 5-Amino-6-(5'-phospho-D-ribitylamino)uracil <=> 5-Amino-6-(1-D-ribitylamino)uracil. Reaction R07280. No gene is listed for this step.
5. New starting compound: D-Ribulose 5-phosphate <=> L-3,4-Dihydroxybutan-2-one 4-phosphate. D-Ribulose 5-phosphate <=> L-3,4-Dihydroxybutan-2-one 4-phosphate + Formate (R07281, EC 4.1.99.12). Catalysed by 3,4-dihydroxy 2-butanone 4-phosphate synthase: RIB3 (36613276).
6. 5-Amino-6-(1-D-ribitylamino)uracil + L-3,4-Dihydroxybutan-2-one 4-phosphate <=> 6,7-Dimethyl-8-(D-ribityl)lumazine. 5-Amino-6-(1-D-ribitylamino)uracil + L-3,4-Dihydroxybutan-2-one 4-phosphate <=> 6,7-Dimethyl-8-(D-ribityl)lumazine + 2 H2O + Orthophosphate (R04457, EC 2.5.1.78). Catalysed by 6,7-dimethyl-8-ribityllumazine synthase: TrAFT101_012038 (36617181).
7. 6,7-Dimethyl-8-(D-ribityl)lumazine <=> Riboflavin. 2 6,7-Dimethyl-8-(D-ribityl)lumazine <=> Riboflavin + 5-Amino-6-(1-D-ribitylamino)uracil (R00066, EC 2.5.1.9). Catalysed by riboflavin synthase: TrAFT101_007294 (36617160).
8. Riboflavin <=> FMN. ATP + Riboflavin <=> ADP + FMN (R00549, EC 2.7.1.26). Catalysed by riboflavin kinase: FMN1 (36618856).
9. FMN <=> FAD. ATP + FMN <=> Diphosphate + FAD (R00161, EC 2.7.7.2). Catalysed by FAD synthetase: TrAFT101_007192 (36609429).

[Adenine ribonucleotide degradation, AMP => Urate (module M00958, partly present)]
1. AMP <=> IMP. AMP + H2O <=> IMP + Ammonia (R00181, EC 3.5.4.6). Catalysed by AMP deaminase: TrAFT101_007443 (36609447), AMD1 (36615157).
2. IMP <=> Inosine. IMP + H2O <=> Inosine + Orthophosphate (R01126, EC 3.1.3.99, 3.1.3.-). Catalysed by IMP and pyridine-specific 5'-nucleotidase: ISN1 (36615774).
3. From the substrate of step 1: AMP <=> Adenosine. Reaction R00183. No gene is listed for this step.
4. Adenosine <=> Inosine. Adenosine + H2O <=> Inosine + Ammonia (R01560, EC 3.5.4.4). Catalysed by adenosine deaminase CECR1: TrAFT101_006607 (36608948), TrAFT101_006971 (36610343), TrAFT101_010593 (36610463).
5. Inosine <=> Hypoxanthine. Reaction R01863. No gene is listed for this step.
6. Hypoxanthine <=> Xanthine. Hypoxanthine + NAD+ + H2O <=> Xanthine + NADH + H+ (R01768, EC 1.17.1.4). Catalysed by xanthine dehydrogenase/oxidase: TrAFT101_004901 (36610270). Alternatively: Hypoxanthine + Oxygen + H2O <=> Xanthine + Hydrogen peroxide (R01769, EC 1.17.3.2). Catalysed by xanthine dehydrogenase/oxidase: TrAFT101_004901.
7. Xanthine <=> Urate. Xanthine + NAD+ + H2O <=> Urate + NADH + H+ (R02103, EC 1.17.1.4). Catalysed by xanthine dehydrogenase/oxidase: TrAFT101_004901. Alternatively: Xanthine + H2O + Oxygen <=> Urate + Hydrogen peroxide (R02107, EC 1.17.3.2). Catalysed by xanthine dehydrogenase/oxidase: TrAFT101_004901.

[NAD biosynthesis, tryptophan => quinolinate => NAD (module M00912, partly present)]
1. L-Tryptophan <=> L-Formylkynurenine. L-Tryptophan + Oxygen <=> L-Formylkynurenine (R00678, EC 1.13.11.52). Catalysed by indoleamine 2,3-dioxygenase: TrAFT101_006002 (36608505), TrAFT101_006863 (36608907), TrAFT101_002497 (36611727).
2. L-Formylkynurenine <=> L-Kynurenine. Reaction R01959. No gene is listed for this step.
3. L-Kynurenine <=> 3-Hydroxy-L-kynurenine. L-Kynurenine + Oxygen + NADPH + H+ <=> 3-Hydroxy-L-kynurenine + NADP+ + H2O (R01960, EC 1.14.13.9). Catalysed by kynurenine 3-monooxygenase: NIC3 (36609178).
4. 3-Hydroxy-L-kynurenine <=> 3-Hydroxyanthranilate. 3-Hydroxy-L-kynurenine + H2O <=> 3-Hydroxyanthranilate + L-Alanine (R02668, EC 3.7.1.3). Catalysed by kynureninase: KYN1 (36608938).
5. 3-Hydroxyanthranilate <=> 2-Amino-3-carboxymuconate semialdehyde. 3-Hydroxyanthranilate + Oxygen <=> 2-Amino-3-carboxymuconate semialdehyde (R02665, EC 1.13.11.6). Catalysed by 3-hydroxyanthranilate 3,4-dioxygenase: BNA1 (36615652).
6. 2-Amino-3-carboxymuconate semialdehyde <=> Quinolinate. Quinolinate + H2O <=> 2-Amino-3-carboxymuconate semialdehyde (R04293). Non-enzymatic.
7. Quinolinate <=> Nicotinate D-ribonucleotide. Nicotinate D-ribonucleotide + Diphosphate + CO2 <=> Quinolinate + 5-Phospho-alpha-D-ribose 1-diphosphate (R03348, EC 2.4.2.19). Catalysed by nicotinate-nucleotide pyrophosphorylase (carboxylating): TrAFT101_009818 (36615012).
8. Nicotinate D-ribonucleotide <=> Deamino-NAD+. ATP + Nicotinate D-ribonucleotide <=> Diphosphate + Deamino-NAD+ (R03005, EC 2.7.7.1, 2.7.7.18). Catalysed by nicotinamide mononucleotide adenylyltransferase: TrAFT101_011047 (36609327), TrAFT101_008871 (36618002); nicotinamide-nucleotide adenylyltransferase: TrAFT101_004884 (36618256).
9. Deamino-NAD+ <=> NAD+. ATP + Deamino-NAD+ + L-Glutamine + H2O <=> AMP + Diphosphate + NAD+ + L-Glutamate (R00257, EC 6.3.5.1). Catalysed by NAD+ synthase (glutamine-hydrolysing): QNS1 (36610116).

[Purine degradation, xanthine => urea (module M00546, partly present)]
1. Xanthine <=> Urate. Reaction R02103 (TrAFT101_004901), as in step 7 of module M00958. Alternatively: Reaction R02107 (TrAFT101_004901), as in step 7 of module M00958.
2. Urate <=> 5-Hydroxyisourate. Urate + Oxygen + H2O <=> 5-Hydroxyisourate + Hydrogen peroxide (R02106, EC 1.7.3.3). Catalysed by urate oxidase: TrAFT101_011650 (36612578).
3. 5-Hydroxyisourate <=> 5-Hydroxy-2-oxo-4-ureido-2,5-dihydro-1H-imidazole-5-carboxylate. 5-Hydroxyisourate + H2O <=> 5-Hydroxy-2-oxo-4-ureido-2,5-dihydro-1H-imidazole-5-carboxylate (R06601, EC 3.5.2.17). Catalysed by 5-hydroxyisourate hydrolase: TrAFT101_004191 (36615587).
4. 5-Hydroxy-2-oxo-4-ureido-2,5-dihydro-1H-imidazole-5-carboxylate <=> (S)-Allantoin. Reaction R06604. No gene is listed for this step.
5. (S)-Allantoin <=> Allantoate. (S)-Allantoin + H2O <=> Allantoate (R02425, EC 3.5.2.5). Catalysed by allantoinase: TrAFT101_002696 (36607818).
6. Allantoate <=> Urea. Allantoate + H2O <=> (S)-Ureidoglycolate + Urea (R02422, EC 3.5.3.4). Catalysed by allantoicase: ALC1 (90966381).

[Pantothenate biosynthesis, valine/L-aspartate => pantothenate (module M00119, partly present)]
1. L-Valine <=> 3-Methyl-2-oxobutanoic acid. Reaction R01214 (TrAFT101_008350, TrAFT101_006290, TrAFT101_007810, BAT2), as in step 5 of module M00019.
2. 3-Methyl-2-oxobutanoic acid <=> 2-Dehydropantoate. 5,10-Methylenetetrahydrofolate + 3-Methyl-2-oxobutanoic acid + H2O <=> Tetrahydrofolate + 2-Dehydropantoate (R01226, EC 2.1.2.11). Catalysed by 3-methyl-2-oxobutanoate hydroxymethyltransferase: TrAFT101_001406 (36607997).
3. 2-Dehydropantoate <=> (R)-Pantoate. (R)-Pantoate + NADP+ <=> 2-Dehydropantoate + NADPH + H+ (R02472, EC 1.1.1.169). Catalysed by 2-dehydropantoate 2-reductase: TrAFT101_000643 (36607583), TrAFT101_011508 (36618463).
4. New starting compound: L-Aspartate <=> beta-Alanine. L-Aspartate <=> beta-Alanine + CO2 (R00489, EC 4.1.1.15). Catalysed by glutamate decarboxylase: TrAFT101_002994, TrAFT101_004818.
5. (R)-Pantoate + beta-Alanine <=> Pantothenate. ATP + (R)-Pantoate + beta-Alanine <=> AMP + Diphosphate + Pantothenate (R02473, EC 6.3.2.1). Catalysed by pantoate--beta-alanine ligase: TrAFT101_002064 (36614741).

[Malonate semialdehyde pathway, propanoyl-CoA => acetyl-CoA (module M00013, partly present)]
1. Propanoyl-CoA <=> Propenoyl-CoA. Reaction R04432 or R12356. No gene is listed for this step.
2. Propenoyl-CoA <=> 3-Hydroxypropionyl-CoA. 3-Hydroxypropionyl-CoA <=> Propenoyl-CoA + H2O (R03045, EC 4.2.1.17, 4.2.1.-). Catalysed by enoyl-CoA hydratase: TrAFT101_003994, TrAFT101_009740; multifunctional beta-oxidation protein: FOX2 (36613034).
3. 3-Hydroxypropionyl-CoA <=> 3-Hydroxypropanoate. 3-Hydroxypropanoate + CoA <=> 3-Hydroxypropionyl-CoA + H2O (R03158, EC 3.1.2.4). Catalysed by 3-hydroxyisobutyryl-CoA hydrolase: TrAFT101_008763 (36616256).
4. 3-Hydroxypropanoate <=> 3-Oxopropanoate. 3-Hydroxypropanoate + NAD+ <=> 3-Oxopropanoate + NADH + H+ (R01608, EC 1.1.1.59). Catalysed by 3-hydroxyisobutyrate/3-hydroxypropionate dehydrogenase: TrAFT101_008011 (36616720).
5. 3-Oxopropanoate <=> Acetyl-CoA. 3-Oxopropanoate + CoA + NAD+ <=> Acetyl-CoA + CO2 + NADH + H+ (R00705, EC 1.2.1.18, 1.2.1.27). Catalysed by malonate-semialdehyde dehydrogenase (acetylating) / methylmalonate-semialdehyde dehydrogenase: TrAFT101_001641 (36607940). Alternatively: 3-Oxopropanoate + CoA + NADP+ <=> Acetyl-CoA + CO2 + NADPH + H+ (R00706, EC 1.2.1.18). Catalysed by malonate-semialdehyde dehydrogenase (acetylating) / methylmalonate-semialdehyde dehydrogenase: TrAFT101_001641.

[Pantothenate biosynthesis, 2-oxoisovalerate/spermine => pantothenate (module M00913, partly present)]
1. 3-Methyl-2-oxobutanoic acid <=> 2-Dehydropantoate. Reaction R01226 (TrAFT101_001406), as in step 2 of module M00119.
2. 2-Dehydropantoate <=> (R)-Pantoate. Reaction R02472 (TrAFT101_000643, TrAFT101_011508), as in step 3 of module M00119.
3. New starting compound: Spermine <=> 3-Aminopropanal. Spermine + Oxygen + H2O <=> Spermidine + 3-Aminopropanal + Hydrogen peroxide (R09076, EC 1.5.3.16). Catalysed by polyamine oxidase: TrAFT101_004755 (36619001).
4. 3-Aminopropanal <=> beta-Alanine. 3-Aminopropanal + NAD+ + H2O <=> beta-Alanine + NADH + H+ (R00904, EC 1.2.1.3). Catalysed by aldehyde dehydrogenase (NAD+): TrAFT101_004281 (36607234), CLAH10 (36608699), TrAFT101_010791 (36610396), TrAFT101_011752 (36611815), TrAFT101_010722 (36612562), TrAFT101_009449 (36613996), TrAFT101_010820 (36619092).
5. (R)-Pantoate + beta-Alanine <=> Pantothenate. Reaction R02473 (TrAFT101_002064), as in step 5 of module M00119.

[Ascorbate biosynthesis, animals, glucose-1P => ascorbate (module M00129, partly present)]
1. D-Glucose 1-phosphate <=> UDP-glucose. Reaction R00289 (FYU1), as in step 3 of module M00549.
2. UDP-glucose <=> UDP-glucuronate. Reaction R00286 (TrAFT101_006730), as in step 1 of module M00999.
3. UDP-glucuronate <=> beta-D-Glucuronoside. Reaction R01383. No gene is listed for this step.
4. beta-D-Glucuronoside <=> D-Glucuronate. Reaction R01478. No gene is listed for this step.
5. D-Glucuronate <=> L-Gulonate. L-Gulonate + NADP+ <=> D-Glucuronate + NADPH + H+ (R01481, EC 1.1.1.2). Catalysed by alcohol dehydrogenase (NADP+): TrAFT101_011902 (36609084), TrAFT101_004353 (36614033).
6. L-Gulonate <=> L-Gulono-1,4-lactone. L-Gulono-1,4-lactone + H2O <=> L-Gulonate (R02933, EC 3.1.1.17). Catalysed by gluconolactonase: TrAFT101_000145 (36611136), TrAFT101_005563 (36617014).
7. L-Gulono-1,4-lactone => Ascorbate. Reaction R03184 then R00647 or R10053. No gene is listed for this step.

[Coenzyme A biosynthesis, pantothenate => CoA (module M00120, partly present)]
1. Pantothenate <=> D-4'-Phosphopantothenate. ATP + Pantothenate <=> ADP + D-4'-Phosphopantothenate (R03018, EC 2.7.1.33). Catalysed by type II pantothenate kinase: TrAFT101_000753 (36607421).
2. D-4'-Phosphopantothenate <=> (R)-4'-Phosphopantothenoyl-L-cysteine. ATP + D-4'-Phosphopantothenate + L-Cysteine <=> AMP + Diphosphate + (R)-4'-Phosphopantothenoyl-L-cysteine (R04230, EC 6.3.2.51). Catalysed by phosphopantothenate---cysteine ligase (ATP): TrAFT101_000488 (36611575).
3. (R)-4'-Phosphopantothenoyl-L-cysteine <=> Pantetheine 4'-phosphate. (R)-4'-Phosphopantothenoyl-L-cysteine <=> Pantetheine 4'-phosphate + CO2 (R03269, EC 4.1.1.36). Catalysed by phosphopantothenoylcysteine decarboxylase: TrAFT101_006288 (36619321).
4. Pantetheine 4'-phosphate <=> Dephospho-CoA. Reaction R03035. No gene is listed for this step.
5. Dephospho-CoA <=> CoA. ATP + Dephospho-CoA <=> ADP + CoA (R00130, EC 2.7.1.24). Catalysed by dephospho-CoA kinase: TrAFT101_010403 (36617250).

[Molybdenum cofactor biosynthesis, GTP => molybdenum cofactor (module M00880, partly present)]
1. GTP <=> (8S)-3',8-Cyclo-7,8-dihydroguanosine 5'-triphosphate. GTP + S-Adenosyl-L-methionine + Reduced acceptor <=> (8S)-3',8-Cyclo-7,8-dihydroguanosine 5'-triphosphate + 5'-Deoxyadenosine + L-Methionine + Acceptor (R09394, EC 4.1.99.22). Catalysed by GTP 3',8-cyclase: TrAFT101_003615 (36615689).
2. (8S)-3',8-Cyclo-7,8-dihydroguanosine 5'-triphosphate <=> Precursor Z. Reaction R11372. No gene is listed for this step.
3. Precursor Z <=> Molybdopterin. Precursor Z + 2 Thiocarboxy-[sulfur-carrier protein] <=> Molybdopterin + 2 Sulfur-carrier protein (R09395, EC 2.8.1.12). Catalysed by molybdopterin synthase catalytic subunit: TrAFT101_009941 (36613502).
4. Molybdopterin <=> Adenylated molybdopterin. ATP + Molybdopterin <=> Diphosphate + Adenylated molybdopterin (R09726, EC 2.7.7.75). Catalysed by gephyrin: TrAFT101_001392 (36617901).
5. Adenylated molybdopterin <=> Molybdoenzyme molybdenum cofactor. Adenylated molybdopterin + Molybdate <=> Molybdoenzyme molybdenum cofactor + AMP + H2O (R09735, EC 2.10.1.1). Catalysed by gephyrin: TrAFT101_001392.

[Phenylalanine biosynthesis, chorismate => arogenate => phenylalanine (module M00910, partly present)]
1. Chorismate <=> Prephenate. Reaction R01715 (TrAFT101_001183), as in step 1 of module M00024.
2. Prephenate <=> L-Arogenate. Oxaloacetate + L-Arogenate <=> L-Aspartate + Prephenate (R01731, EC 2.6.1.78). Catalysed by bifunctional aspartate aminotransferase and glutamate/aspartate-prephenate aminotransferase: TrAFT101_009415. Alternatively: L-Arogenate + 2-Oxoglutarate <=> Prephenate + L-Glutamate (R07276, EC 2.6.1.79). Catalysed by bifunctional aspartate aminotransferase and glutamate/aspartate-prephenate aminotransferase: TrAFT101_009415.
3. L-Arogenate <=> L-Phenylalanine. L-Arogenate <=> L-Phenylalanine + H2O + CO2 (R00691, EC 4.2.1.51). Catalysed by prephenate dehydratase: TrAFT101_010332.

[Inositol phosphate metabolism, PI=> PIP2 => Ins(1,4,5)P3 => Ins(1,3,4,5)P4 (module M00130, partly present)]
1. 1-Phosphatidyl-D-myo-inositol <=> 1-Phosphatidyl-1D-myo-inositol 4-phosphate. ATP + 1-Phosphatidyl-D-myo-inositol <=> ADP + 1-Phosphatidyl-1D-myo-inositol 4-phosphate (R03361, EC 2.7.1.67). Catalysed by phosphatidylinositol 4-kinase A: TrAFT101_007236 (36609478); phosphatidylinositol 4-kinase type 2: TrAFT101_000524 (36611582); phosphatidylinositol 4-kinase B: TrAFT101_010313 (36609564).
2. 1-Phosphatidyl-1D-myo-inositol 4-phosphate <=> 1-Phosphatidyl-D-myo-inositol 4,5-bisphosphate. ATP + 1-Phosphatidyl-1D-myo-inositol 4-phosphate <=> ADP + 1-Phosphatidyl-D-myo-inositol 4,5-bisphosphate (R03469, EC 2.7.1.68). Catalysed by 1-phosphatidylinositol-4-phosphate 5-kinase: TrAFT101_002749 (36611764).
3. 1-Phosphatidyl-D-myo-inositol 4,5-bisphosphate <=> D-myo-Inositol 1,4,5-trisphosphate. 1-Phosphatidyl-D-myo-inositol 4,5-bisphosphate + H2O <=> D-myo-Inositol 1,4,5-trisphosphate + 1,2-Diacyl-sn-glycerol (R03435, EC 3.1.4.11). Catalysed by phosphatidylinositol phospholipase C, delta: TrAFT101_008555 (36608221).
4. D-myo-Inositol 1,4,5-trisphosphate <=> 1D-myo-Inositol 1,3,4,5-tetrakisphosphate. Reaction R03433. No gene is listed for this step.

[Biotin biosynthesis, pimeloyl-ACP/CoA => biotin (module M00123, partly present)]
1. Pimeloyl-[acyl-carrier protein] <=> 8-Amino-7-oxononanoate. Pimeloyl-[acyl-carrier protein] + L-Alanine <=> 8-Amino-7-oxononanoate + Acyl-carrier protein + CO2 (R10124, EC 2.3.1.47). Catalysed by 8-amino-7-oxononanoate synthase: TrAFT101_008182 (36608163), TrAFT101_010871 (36609293).
2. New starting compound: Pimeloyl-CoA <=> 8-Amino-7-oxononanoate. Pimeloyl-CoA + L-Alanine <=> 8-Amino-7-oxononanoate + CoA + CO2 (R03210, EC 2.3.1.47). Catalysed by 8-amino-7-oxononanoate synthase: TrAFT101_008182, TrAFT101_010871.
3. 8-Amino-7-oxononanoate <=> 7,8-Diaminononanoate. Reaction R03231. No gene is listed for this step.
4. 7,8-Diaminononanoate <=> Dethiobiotin. Reaction R03182. No gene is listed for this step.
5. Dethiobiotin <=> Biotin. Dethiobiotin + Sulfur donor + 2 S-Adenosyl-L-methionine + 2 e- + 2 H+ <=> Biotin + 2 L-Methionine + 2 5'-Deoxyadenosine (R01078, EC 2.8.1.6). Catalysed by biotin synthase: BIO2 (36609376).

[Betaine degradation, bacteria, betaine => pyruvate (module M00975, partly present)]
1. Betaine <=> N,N-Dimethylglycine. Reaction R13016. No gene is listed for this step.
2. N,N-Dimethylglycine <=> Sarcosine. Reaction R01564 or R01565 or R13028. No gene is listed for this step.
3. Sarcosine <=> Glycine. Sarcosine + H2O + Oxygen <=> Glycine + Formaldehyde + Hydrogen peroxide (R00610, EC 1.5.3.1). Catalysed by sarcosine oxidase / L-pipecolate oxidase: TrAFT101_002641 (36611751).
4. Glycine <=> L-Serine. Reaction R00945 (CBS2, TrAFT101_002963), as in step 1 of module M00141.
5. L-Serine <=> Pyruvate. L-Serine <=> Pyruvate + Ammonia (R00220, EC 4.3.1.17, 4.3.1.19). Catalysed by threonine dehydratase: TrAFT101_002170 (36617985), TrAFT101_005278 (36618505); L-serine/L-threonine ammonia-lyase: TrAFT101_008924 (36616229).

[Proline metabolism (module M00972, partly present)]
1. L-Ornithine <=> L-Glutamate 5-semialdehyde. L-Ornithine + 2-Oxoglutarate <=> L-Glutamate 5-semialdehyde + L-Glutamate (R00667, EC 2.6.1.13). Catalysed by ornithine--oxo-acid transaminase: TrAFT101_010004 (36608275).
2. L-Glutamate 5-semialdehyde <=> (S)-1-Pyrroline-5-carboxylate. L-Glutamate 5-semialdehyde <=> (S)-1-Pyrroline-5-carboxylate + H2O (R03314). Non-enzymatic.
3. (S)-1-Pyrroline-5-carboxylate <=> L-Proline. L-Proline + NAD+ <=> (S)-1-Pyrroline-5-carboxylate + NADH + H+ (R01248, EC 1.5.1.2). Catalysed by pyrroline-5-carboxylate reductase: TrAFT101_004064, TrAFT101_000032, TrAFT101_008102. Alternatively: Reaction R01251 (TrAFT101_004064, TrAFT101_000032, TrAFT101_008102), as in step 4 of module M00015.
4. L-Proline <=> (S)-1-Pyrroline-5-carboxylate. Reaction R01253. No gene is listed for this step.

[Fusarinine C biosynthesis, ornithine => fusarinine C (module M01071, partly present)]
1. (R)-Mevalonate <=> Mevalonyl-CoA (R13751). Catalysed by mevalonyl-CoA ligase: TrAFT101_010144 (36608352), TrAFT101_008026 (36608816).
2. Mevalonyl-CoA <=> Anhydromevalonyl-CoA. Reaction R13752. No gene is listed for this step.
3. New starting compound: L-Ornithine <=> N5-Hydroxy-L-ornithine. L-Ornithine + NADH + H+ + Oxygen <=> N5-Hydroxy-L-ornithine + NAD+ + H2O (R10790, EC 1.14.13.196). Catalysed by L-ornithine N5-monooxygenase: SID1. Alternatively: Reaction R10789 (SID1), as in step 1 of module M01070.
4. Anhydromevalonyl-CoA + N5-Hydroxy-L-ornithine <=> N5-Anhydromevalonyl-N5-hydroxy-L-ornithine. N5-Hydroxy-L-ornithine + Anhydromevalonyl-CoA <=> N5-Anhydromevalonyl-N5-hydroxy-L-ornithine + CoA (R13753, EC 2.3.1.-). Catalysed by N5-hydroxy-L-ornithine N5-transacylase: SAT14 (36614989).
5. N5-Anhydromevalonyl-N5-hydroxy-L-ornithine <=> Fusarinine C. 3 N5-Anhydromevalonyl-N5-hydroxy-L-ornithine <=> Fusarinine C (R13754). Catalysed by fusarinine C synthase: TrAFT101_010145 (36610795).

[GPI-anchor remodeling (module M00983, partly present)]
1. C22970 <=> C22971. C22970 + H2O <=> C22971 + Hexadecanoic acid (R13398, EC 3.-.-.-). Catalysed by GPI inositol-deacylase: TrAFT101_001340 (36617894).
2. C22971 <=> C22963. C22971 + H2O <=> C22963 + Ethanolamine phosphate (R13399, EC 3.1.-.-). Catalysed by ethanolamine phosphate phosphodiesterase: TrAFT101_005860 (36610853), TrAFT101_002150 (36616188).
3. C22963 <=> C22964. C22963 + H2O <=> C22964 + Unsaturated fatty acid (R13394, EC 3.1.1.-). Catalysed by post-GPI attachment to proteins factor 3: TrAFT101_007274 (36617167).
4. C22964 <=> C22965. Reaction R13396. No gene is listed for this step.

[GABA biosynthesis, eukaryotes, putrescine => GABA (module M00135, partly present)]
1. Putrescine <=> N-Acetylputrescine. Reaction R01156. No gene is listed for this step.
2. N-Acetylputrescine <=> N4-Acetylaminobutanal. N-Acetylputrescine + H2O + Oxygen <=> N4-Acetylaminobutanal + Ammonia + Hydrogen peroxide (R04025, EC 1.4.3.4). Catalysed by monoamine oxidase: TrAFT101_008401 (36608202), TrAFT101_002444 (36610047), TrAFT101_007399 (36615354).
3. N4-Acetylaminobutanal <=> 4-Acetamidobutanoate. N4-Acetylaminobutanal + NAD+ + H2O <=> 4-Acetamidobutanoate + NADH + H+ (R05050, EC 1.2.1.3). Catalysed by aldehyde dehydrogenase (NAD+): TrAFT101_004281, CLAH10, TrAFT101_010791, TrAFT101_011752, TrAFT101_010722, TrAFT101_009449, TrAFT101_010820.
4. 4-Acetamidobutanoate <=> 4-Aminobutanoate. Reaction R01987. No gene is listed for this step.

[Catecholamine biosynthesis, tyrosine => dopamine => noradrenaline => adrenaline (module M00042, partly present)]
1. L-Tyrosine <=> 3,4-Dihydroxy-L-phenylalanine. L-Tyrosine + Oxygen <=> 3,4-Dihydroxy-L-phenylalanine + H2O (R00731, EC 1.14.18.1). Catalysed by tyrosinase: TrAFT101_010490 (36609524), TrAFT101_009492 (36612211), TrAFT101_007774 (36615182), TrAFT101_009487 (36616461).
2. 3,4-Dihydroxy-L-phenylalanine <=> Dopamine. 3,4-Dihydroxy-L-phenylalanine <=> Dopamine + CO2 (R02080, EC 4.1.1.28). Catalysed by aromatic-L-amino-acid/L-tryptophan decarboxylase: TrAFT101_001387 (36607869).
3. Dopamine <=> L-Noradrenaline. Reaction R02535. No gene is listed for this step.
4. L-Noradrenaline <=> L-Adrenaline. Reaction R02533. No gene is listed for this step.

[Assimilatory nitrate reduction, nitrate => ammonia (module M00531, partly present)]
1. Nitrate <=> Nitrite. Reaction R00791 or R00794 or R00796 or R00798. No gene is listed for this step.
2. Nitrite <=> Ammonia. Ammonia + 3 NAD+ + 2 H2O <=> Nitrite + 3 NADH + 3 H+ (R00787, EC 1.7.1.4). Catalysed by nitrite reductase (NAD(P)H): TrAFT101_010745 (36617469). Alternatively: Ammonia + 3 NADP+ + 2 H2O <=> Nitrite + 3 NADPH + 3 H+ (R00789, EC 1.7.1.4). Catalysed by nitrite reductase (NAD(P)H): TrAFT101_010745.

[Phosphatidylcholine (PC) biosynthesis, choline => PC (module M00090, partly present)]
1. Choline <=> Choline phosphate. ATP + Choline <=> ADP + Choline phosphate (R01021, EC 2.7.1.32). Catalysed by choline kinase: TrAFT101_009847 (36613820), TrAFT101_004635 (36616682).
2. Choline phosphate <=> CDP-choline. CTP + Choline phosphate <=> Diphosphate + CDP-choline (R01890, EC 2.7.7.15). Catalysed by choline-phosphate cytidylyltransferase: TrAFT101_007315 (36609423).
3. CDP-choline <=> Phosphatidylcholine. Reaction R01321. No gene is listed for this step.

[Ergothioneine biosynthesis, fungi, histidine => ergothioneine (module M01061, partly present)]
1. L-Histidine <=> Hercynine. L-Histidine + 3 S-Adenosyl-L-methionine + H+ <=> Hercynine + 3 S-Adenosyl-L-homocysteine (R01169, EC 2.1.1.44). Catalysed by L-histidine Nalpha-methyltransferase / hercynylcysteine S-oxide synthase: EGT1 (36608283).
2. Hercynine <=> S-(Hercyn-2-yl)-L-cysteine S-oxide. Hercynine + L-Cysteine + Oxygen <=> S-(Hercyn-2-yl)-L-cysteine S-oxide + H2O (R11014, EC 1.21.3.10). Catalysed by L-histidine Nalpha-methyltransferase / hercynylcysteine S-oxide synthase: EGT1.
3. S-(Hercyn-2-yl)-L-cysteine S-oxide <=> Ergothioneine. Reaction R11023. No gene is listed for this step.

[UDP-L-Rha biosynthesis, UDP-Glc => UDP-L-Rha (module M01021, partly present)]
1. UDP-glucose <=> UDP-4-dehydro-6-deoxy-D-glucose. Reaction R00293. No gene is listed for this step.
2. UDP-4-dehydro-6-deoxy-D-glucose <=> UDP-4-keto-rhamnose (R08704, EC 1.1.1.-, 5.1.3.-). Catalysed by 3,5-epimerase/4-reductase: TrAFT101_005885 (36613565).
3. UDP-4-keto-rhamnose <=> UDP-L-rhamnose. UDP-4-keto-rhamnose + NADPH + H+ <=> UDP-L-rhamnose + NADP+ (R08705, EC 1.1.1.-). Catalysed by 3,5-epimerase/4-reductase: TrAFT101_005885.

[Neurosporaxanthin biosynthesis, fungi, lycopene => neurosporaxanthin (module M01042, partly present)]
1. Lycopene <=> 3,4-Dehydrolycopene. Reaction R07518. No gene is listed for this step.
2. 3,4-Dehydrolycopene <=> Torulene. Reaction R10508. No gene is listed for this step.
3. Torulene <=> 4'-Apo-beta,psi-caroten-4'-al. Torulene + Oxygen <=> 4'-Apo-beta,psi-caroten-4'-al + 3-Methyl-2-butenal (R09782, EC 1.13.11.59). Catalysed by torulene dioxygenase: TrAFT101_002397 (36617796).
4. 4'-Apo-beta,psi-caroten-4'-al <=> Neurosporaxanthin. 4'-Apo-beta,psi-caroten-4'-al + NAD+ + H2O <=> Neurosporaxanthin + NADH + H+ (R09783, EC 1.2.1.82). Catalysed by beta-apo-4'-carotenal oxygenase: TrAFT101_006910 (36608927).

[Further reactions]
* (25R)-3alpha,7alpha,12alpha-Trihydroxy-5beta-cholestan-26-oyl-CoA <=> (25S)-3alpha,7alpha,12alpha-Trihydroxy-5beta-cholestan-26-oyl-CoA (R08734, EC 5.1.99.4). Catalysed by alpha-methylacyl-CoA racemase: TrAFT101_008908 (36608254).
* 3alpha,7alpha,12alpha-Trihydroxy-5beta-24-oxocholestanoyl-CoA <=> Choloyl-CoA. Propanoyl-CoA + Choloyl-CoA <=> CoA + 3alpha,7alpha,12alpha-Trihydroxy-5beta-24-oxocholestanoyl-CoA (R03719, EC 2.3.1.176). Catalysed by sterol carrier protein 2: TrAFT101_008024 (36610944), TrAFT101_007351 (36617153).
* (25R)-3alpha,7alpha-Dihydroxy-5beta-cholestanoyl-CoA <=> (25S)-3alpha,7alpha-Dihydroxy-5beta-cholestanoyl-CoA (R08739, EC 5.1.99.4). Catalysed by alpha-methylacyl-CoA racemase: TrAFT101_008908.
* 3alpha,7alpha-Dihydroxy-5beta-24-oxocholestanoyl-CoA <=> Chenodeoxycholoyl-CoA. Propanoyl-CoA + Chenodeoxycholoyl-CoA <=> CoA + 3alpha,7alpha-Dihydroxy-5beta-24-oxocholestanoyl-CoA (R04811, EC 2.3.1.176). Catalysed by sterol carrier protein 2: TrAFT101_008024, TrAFT101_007351.
* Cycloartenol <=> 24-Methylidenecycloartanol. Cycloartenol + S-Adenosyl-L-methionine <=> 24-Methylidenecycloartanol + S-Adenosyl-L-homocysteine (R07481, EC 2.1.1.41). Catalysed by sterol 24-C-methyltransferase: ERG6_3, ERG6_1.
* Obtusifoliol <=> 4alpha-Methyl-5alpha-ergosta-8,14,24(28)-trien-3beta-ol. Obtusifoliol + 3 [Reduced NADPH---hemoprotein reductase] + 3 Oxygen <=> 4alpha-Methyl-5alpha-ergosta-8,14,24(28)-trien-3beta-ol + Formate + 3 [Oxidized NADPH---hemoprotein reductase] + 4 H2O (R05731, EC 1.14.14.154). Catalysed by sterol 14alpha-demethylase: CYP51.
* 4alpha-Methyl-5alpha-ergosta-8,14,24(28)-trien-3beta-ol <=> 4alpha-Methylfecosterol. 4alpha-Methyl-5alpha-ergosta-8,14,24(28)-trien-3beta-ol + NADPH + H+ <=> 4alpha-Methylfecosterol + NADP+ (R07483, EC 1.3.1.70). Catalysed by Delta14-sterol reductase: DELTA(14)STEROL, TrAFT101_004462.
* 4alpha-Methylfecosterol <=> 24-Methylenelophenol (R07484, EC 5.3.3.5). Catalysed by cholestenol Delta-isomerase: TrAFT101_002776, TrAFT101_010325.
* Delta7-Avenasterol <=> 5-Dehydroavenasterol. Delta7-Avenasterol + 2 Ferrocytochrome b5 + Oxygen + 2 H+ <=> 5-Dehydroavenasterol + 2 Ferricytochrome b5 + 2 H2O (R07486, EC 1.14.19.20). Catalysed by Delta7-sterol 5-desaturase: TrAFT101_011449.
* 3-Oxopropanoate <=> 3-Hydroxypropanoate. 3-Hydroxypropanoate + NADP+ <=> 3-Oxopropanoate + NADPH + H+ (R09289, EC 1.1.1.-). Catalysed by 3-hydroxy acid dehydrogenase / malonic semialdehyde reductase: TrAFT101_005157 (36616594).
* (3S)-Citramalyl-CoA <=> Acetyl-CoA + Pyruvate (R00237, EC 4.1.3.25). Catalysed by (S)-citramalyl-CoA lyase: TrAFT101_003951 (36615624).
* 3-Oxo-OPC8-CoA <=> OPC6-CoA. OPC6-CoA + Acetyl-CoA <=> CoA + 3-Oxo-OPC8-CoA (R07891, EC 2.3.1.16). Catalysed by acetyl-CoA acyltransferase 1: ACAA1A, TrAFT101_007742, TrAFT101_002916, TrAFT101_006741.
* 3-Oxo-OPC6-CoA <=> OPC4-CoA. OPC4-CoA + Acetyl-CoA <=> CoA + 3-Oxo-OPC6-CoA (R07895, EC 2.3.1.16). Catalysed by acetyl-CoA acyltransferase 1: ACAA1A, TrAFT101_007742, TrAFT101_002916, TrAFT101_006741.
* 3-Oxo-OPC4-CoA <=> (+)-7-Isojasmonic acid CoA. (+)-7-Isojasmonic acid CoA + Acetyl-CoA <=> CoA + 3-Oxo-OPC4-CoA (R07899, EC 2.3.1.16). Catalysed by acetyl-CoA acyltransferase 1: ACAA1A, TrAFT101_007742, TrAFT101_002916, TrAFT101_006741.
* Pyruvate <=> Phosphoenolpyruvate. ATP + Pyruvate + H2O <=> AMP + Phosphoenolpyruvate + Orthophosphate (R00199, EC 2.7.9.2). Catalysed by pyruvate, water dikinase: TrAFT101_001425 (36614564).
* Pyruvate <=> Oxaloacetate. ATP + Pyruvate + HCO3- <=> ADP + Orthophosphate + Oxaloacetate (R00344, EC 6.4.1.1). Catalysed by pyruvate carboxylase: TrAFT101_003783 (36615654).
* Citrate <=> Acetyl-CoA. ATP + Citrate + CoA <=> ADP + Orthophosphate + Acetyl-CoA + Oxaloacetate (R00352, EC 2.3.3.8). Catalysed by ATP citrate (pro-S)-lyase: TrAFT101_003551 (36611501), TrAFT101_003548 (36615696).
* Versiconal hemiacetal acetate <=> Versiconal. Versiconal hemiacetal acetate + H2O <=> Versiconal + Acetate (R10401, EC 3.1.1.94). Catalysed by versiconal hemiacetal acetate esterase: TrAFT101_002308 (36611238).
* 2-Oxoglutarate <=> L-Glutamate. L-Glutamate + NADP+ + H2O <=> 2-Oxoglutarate + Ammonia + NADPH + H+ (R00248, EC 1.4.1.4). Catalysed by glutamate dehydrogenase (NADP+): GDH2 (36618899).
* Geranylgeranyl diphosphate <=> ent-Copalyl diphosphate (R02068, EC 5.5.1.13). Catalysed by ent-copalyl diphosphate/ent-kaurene synthase: TrAFT101_010790 (36612063).
* ent-Copalyl diphosphate <=> ent-Kaurene. ent-Copalyl diphosphate <=> ent-Kaurene + Diphosphate (R05092, EC 4.2.3.19). Catalysed by ent-copalyl diphosphate/ent-kaurene synthase: TrAFT101_010790.
* ent-Kaurene <=> Kaur-16-en-18-ol. ent-Kaurene + [Reduced NADPH---hemoprotein reductase] + Oxygen <=> Kaur-16-en-18-ol + [Oxidized NADPH---hemoprotein reductase] + H2O (R06291, EC 1.14.14.86). Catalysed by ent-kaurene oxidase: TrAFT101_010788 (36611072), TrAFT101_009131 (36615435).
